unknown_taxon_SEED_model (freiburgermsu/CommScores): Reactions with no subsystem (part 4 of 4)
Organism: an organism or community that the file does not name
375 reactions and 533 genes.

276. fatty-acid-CoA thioesterase (tetradecenoate)
   H2O + Tetradecenoyl-CoA -> CoA + 2 H+ + tetradecenoate  (cytosol)
   Genes: PR1_S14_assembly.RAST.CDS.2503 or PR1_S14_assembly.RAST.CDS.2503_mRNA

277. 3-hydroxyacyl-[acyl-carrier-protein] dehydratase (n-C16:1), EC 4.2.1.61
   (R)-3-hydroxy-cis-palm-9-eoyl-[acyl-carrier protein] <-> H2O + trans-3-cis-9-palmitoleoyl-[acyl-carrier protein]  (cytosol)
   Genes: PR1_S14_assembly.RAST.CDS.5217

278. polyphosphate kinase, EC 2.7.4.1
   ATP + Phosphate -> ADP + PPi  (cytosol)
   Genes: PR1_S14_assembly.RAST.CDS.748 or PR1_S14_assembly.RAST.CDS.748_mRNA

279. dTDP-6-deoxy-L-mannose:NADP+ 4-oxidoreductase, EC 1.1.1.133
   NADP + GDP-L-rhamnose <-> NADPH + H+ + GDP-4-oxo-L-rhamnose  (cytosol)
   Genes: PR1_S14_assembly.RAST.CDS.2630 or PR1_S14_assembly.RAST.CDS.2630_mRNA or PR1_S14_assembly.RAST.CDS.418 or PR1_S14_assembly.RAST.CDS.418_mRNA

280. isohexadecanoyl-Diacylglycerol kinase, EC 2.7.1.107
   ATP + 1,2-Diisohexadecanoyl-sn-glycerol -> ADP + 1,2-diisohexadecanoyl-sn-glycerol 3-phosphate  (cytosol)
   Genes: PR1_S14_assembly.RAST.CDS.1265 or PR1_S14_assembly.RAST.CDS.1265_mRNA

281. Lysophospholipase L2 (2-acylglycerophosphoglycerol, n-C14:1), EC 3.1.1.5
   H2O + 2-Acyl-sn-glycero-3-phosphoglycerol tetradec-7-enoyl -> H+ + Glycerophosphoglycerol + tetradecenoate  (cytosol)
   Genes: PR1_S14_assembly.RAST.CDS.4407 or PR1_S14_assembly.RAST.CDS.678 or PR1_S14_assembly.RAST.CDS.678_mRNA

282. iron (III) dicitrate transport via ABC system
   H2O [cytosol] + ATP [cytosol] + 2 Citrate [extracellular] + fe3 [extracellular] -> ADP [cytosol] + Phosphate [cytosol] + H+ [cytosol] + 2 Citrate [cytosol] + fe3 [cytosol]
   Genes: (PR1_S14_assembly.RAST.CDS.4901 or PR1_S14_assembly.RAST.CDS.4901_mRNA) and (PR1_S14_assembly.RAST.CDS.4904 or PR1_S14_assembly.RAST.CDS.4904_mRNA) and (PR1_S14_assembly.RAST.CDS.2286 or PR1_S14_assembly.RAST.CDS.2286_mRNA or PR1_S14_assembly.RAST.CDS.4902 or PR1_S14_assembly.RAST.CDS.4902_mRNA)

283. diacylglycerol kinase (n-C18:0), EC 2.7.1.107
   ATP + 1,2-Diacyl-sn-glycerol dioctadecanoyl -> ADP + 1,2-dioctadecanoyl-sn-glycerol 3-phosphate  (cytosol)
   Genes: PR1_S14_assembly.RAST.CDS.1265 or PR1_S14_assembly.RAST.CDS.1265_mRNA

284. acyl-CoA dehydrogenase (hexadecanoyl-CoA)
   NADH + H+ + (2E)-Hexadecenoyl-CoA -> NAD + Palmitoyl-CoA  (cytosol)
   Genes: PR1_S14_assembly.RAST.CDS.2738 or PR1_S14_assembly.RAST.CDS.2738_mRNA

285. NADH:hydrogen-peroxide oxidoreductase, EC 1.11.1.1
   NADH + H2O2 + H+ -> 2 H2O + NAD  (cytosol)
   Genes: (PR1_S14_assembly.RAST.CDS.2785 or PR1_S14_assembly.RAST.CDS.2785_mRNA) and PR1_S14_assembly.RAST.CDS.2785 and (PR1_S14_assembly.RAST.CDS.2786 or PR1_S14_assembly.RAST.CDS.2786_mRNA)

286. FMNH2-dependent monooxygenase (butanesulfonate), EC 1.14.14.5
   O2 + FMNH2 + butanesulfonate -> H2O + FMN + H+ + Sulfite + Butanal  (cytosol)
   Genes: PR1_S14_assembly.RAST.CDS.5286 or PR1_S14_assembly.RAST.CDS.5286_mRNA or PR1_S14_assembly.RAST.CDS.695 or PR1_S14_assembly.RAST.CDS.695_mRNA

287. acyl-CoA dehydrogenase (decanoyl-CoA)
   NADH + H+ + (2E)-Decenoyl-CoA -> NAD + Decanoyl-CoA  (cytosol)
   Genes: PR1_S14_assembly.RAST.CDS.2738 or PR1_S14_assembly.RAST.CDS.2738_mRNA

288. 1-Deoxy-D-xylulose kinase, EC 2.7.1.-
   ATP + 1-Deoxy-D-xylulose -> ADP + H+ + 1-deoxy-D-xylulose5-phosphate  (cytosol)
   Genes: PR1_S14_assembly.RAST.CDS.4221 or PR1_S14_assembly.RAST.CDS.4221_mRNA or PR1_S14_assembly.RAST.CDS.4782 or PR1_S14_assembly.RAST.CDS.4782_mRNA

289. 13-methyl-3-hydroxy-tetra-decanoyl-ACP hydro-lyase, EC 4.2.1.0
   13-methyl-3-hydroxy-tetra-decanoyl-ACP <-> H2O + 13-methyl-trans-tetra-dec-2-enoyl-ACP  (cytosol)
   Genes: PR1_S14_assembly.RAST.CDS.5217

290. 13-methyl-trans-tetra-dec-2-enoyl-ACP:NAD+ oxidoreductase (A-specific), EC 1.3.1.0
   NADH + H+ + 13-methyl-trans-tetra-dec-2-enoyl-ACP -> NAD + 13-methyl-tetra-decanoyl-ACP  (cytosol)
   Genes: PR1_S14_assembly.RAST.CDS.5796 or PR1_S14_assembly.RAST.CDS.5796_mRNA

291. 3-hydroxyacyl-[acyl-carrier-protein] dehydratase (n-C18:0), EC 4.2.1.61
   R-3-Hydroxyoctadecanoyl-acyl-carrierprotein- <-> H2O + trans-octadec-2-enoyl-[acyl-carrier protein]  (cytosol)
   Genes: PR1_S14_assembly.RAST.CDS.1348 or PR1_S14_assembly.RAST.CDS.1348_mRNA

292. enoyl-[acyl-carrier-protein] reductase (NADH) (n-C18:0), EC 1.3.1.9
   NADH + H+ + trans-octadec-2-enoyl-[acyl-carrier protein] <-> NAD + Octadecanoyl-ACP  (cytosol)
   Genes: PR1_S14_assembly.RAST.CDS.5796 or PR1_S14_assembly.RAST.CDS.5796_mRNA

293. 10-methyl-3-hydroxy-dodecanoyl-ACP hydro-lyase, EC 4.2.1.0
   10-methyl-3-hydroxy-dodecanoyl-ACP <-> H2O + 10-methyl-trans-dodec-2-enoyl-ACP  (cytosol)
   Genes: PR1_S14_assembly.RAST.CDS.5217 or (PR1_S14_assembly.RAST.CDS.1348 or PR1_S14_assembly.RAST.CDS.1348_mRNA)

294. 10-methyl-trans-dodec-2-enoyl-ACP:NAD+ oxidoreductase (A-specific), EC 1.3.1.0
   NADH + H+ + 10-methyl-trans-dodec-2-enoyl-ACP -> NAD + 10-methyl-dodecanoyl-ACP  (cytosol)
   Genes: PR1_S14_assembly.RAST.CDS.5796 or PR1_S14_assembly.RAST.CDS.5796_mRNA

295. 3-Oxooctodecanoyl-ACP:malonyl-[acyl-carrier-protein] C-acyltransferase (decarboxylating), EC 2.3.1.0
   hexadecanoyl-acp + Malonyl-acyl-carrierprotein- -> CO2 + ACP + 3-Oxooctodecanoyl-ACP  (cytosol)
   Genes: (PR1_S14_assembly.RAST.CDS.5216 or PR1_S14_assembly.RAST.CDS.5216_mRNA) or (PR1_S14_assembly.RAST.CDS.4341 or PR1_S14_assembly.RAST.CDS.4343) or (PR1_S14_assembly.RAST.CDS.3464 or PR1_S14_assembly.RAST.CDS.3464_mRNA or PR1_S14_assembly.RAST.CDS.4226 or PR1_S14_assembly.RAST.CDS.4226_mRNA) or PR1_S14_assembly.RAST.CDS.257 or PR1_S14_assembly.RAST.CDS.242

296. 3-Hydroxyoctodecanoyl-ACP:NADP+ oxidoreductase, EC 1.1.1.0
   NADPH + H+ + 3-Oxooctodecanoyl-ACP <-> NADP + 3-Hydroxyoctodecanoyl-ACP  (cytosol)
   Genes: PR1_S14_assembly.RAST.CDS.3466

297. trans-Octodec-2-enoyl-ACP hydro-lyase, EC 4.2.1.0
   3-Hydroxyoctodecanoyl-ACP <-> H2O + trans-Octodec-2-enoyl-ACP  (cytosol)
   Genes: PR1_S14_assembly.RAST.CDS.1348 or PR1_S14_assembly.RAST.CDS.1348_mRNA

298. trans-Octodec-2-enoyl-ACP:NAD+ oxidoreductase (A-specific), EC 1.3.1.0
   NADH + H+ + trans-Octodec-2-enoyl-ACP -> NAD + Octodecanoyl-ACP  (cytosol)
   Genes: PR1_S14_assembly.RAST.CDS.5796 or PR1_S14_assembly.RAST.CDS.5796_mRNA

299. stearyl-ACP:[acyl-carrier-protein] transferase, EC 2.3.1.3
   CoA + H+ + Octodecanoyl-ACP -> strcoa + ACP  (cytosol)
   Genes: unknown gene

300. isopentadecanoyl-lipoteichoic acid synthesis (n=24), linked, N-acetylglucosamine substituted, EC 2.7.8.-
   24 UDP-N-acetylglucosamine + Isopentadecanoyllipoteichoic acid (n=24), linked, unsubstituted <-> 24 UDP + Isopentadecanoyllipoteichoic acid (n=24), linked, N-acetyl-D-glucosamine  (cytosol)
   Genes: PR1_S14_assembly.RAST.CDS.4712 or PR1_S14_assembly.RAST.CDS.4712_mRNA

301. nitric oxide, NAD(P)H2:oxygen oxidoreductase, EC 1.14.12.17
   NADH + 2 O2 + 2 NO -> NAD + H+ + 2 Nitrate  (cytosol)
   Genes: PR1_S14_assembly.RAST.CDS.5045

302. FMN-dependent monooxygenase (taurine), EC 1.14.14.5
   O2 + Taurine + FMNH2 -> H2O + FMN + H+ + Sulfite + Aminoacetaldehyde  (cytosol)
   Genes: PR1_S14_assembly.RAST.CDS.5286 or PR1_S14_assembly.RAST.CDS.5286_mRNA or PR1_S14_assembly.RAST.CDS.695 or PR1_S14_assembly.RAST.CDS.695_mRNA

303. aldehyde dehydrogenase (aminoacetaldehyde, NAD)
   H2O + NAD + Aminoacetaldehyde -> NADH + Glycine + 2 H+  (cytosol)
   Genes: PR1_S14_assembly.RAST.CDS.2214 or PR1_S14_assembly.RAST.CDS.2214_mRNA or PR1_S14_assembly.RAST.CDS.2357 or PR1_S14_assembly.RAST.CDS.2357_mRNA or PR1_S14_assembly.RAST.CDS.2583 or PR1_S14_assembly.RAST.CDS.2583_mRNA or PR1_S14_assembly.RAST.CDS.2860 or PR1_S14_assembly.RAST.CDS.2860_mRNA or PR1_S14_assembly.RAST.CDS.2864 or PR1_S14_assembly.RAST.CDS.2864_mRNA or PR1_S14_assembly.RAST.CDS.2871 or PR1_S14_assembly.RAST.CDS.2871_mRNA or PR1_S14_assembly.RAST.CDS.3952 or PR1_S14_assembly.RAST.CDS.3952_mRNA or PR1_S14_assembly.RAST.CDS.5101 or PR1_S14_assembly.RAST.CDS.5101_mRNA or PR1_S14_assembly.RAST.CDS.628 or PR1_S14_assembly.RAST.CDS.811 or PR1_S14_assembly.RAST.CDS.811_mRNA

304. 9-methyl-3-hydroxy-decanoyl-ACP hydro-lyase, EC 4.2.1.0
   9-methyl-3-hydroxy-decanoyl-ACP <-> H2O + 9-methyl-trans-dec-2-enoyl-ACP  (cytosol)
   Genes: PR1_S14_assembly.RAST.CDS.5217

305. 9-methyl-trans-dec-2-enoyl-ACP:NAD+ oxidoreductase (A-specific), EC 1.3.1.0
   NADH + H+ + 9-methyl-trans-dec-2-enoyl-ACP -> NAD + 9-methyl-decanoyl-ACP  (cytosol)
   Genes: PR1_S14_assembly.RAST.CDS.5796 or PR1_S14_assembly.RAST.CDS.5796_mRNA

306. DNA synthesis
   0.516638 dATP + 0.516638 dGTP + 0.516638 dCTP + 0.516638 TTP -> DNA + 2.06655 PPi  (cytosol)
   Genes: (PR1_S14_assembly.RAST.CDS.5729 or PR1_S14_assembly.RAST.CDS.5729_mRNA) and (PR1_S14_assembly.RAST.CDS.4369 or PR1_S14_assembly.RAST.CDS.4369_mRNA) and (PR1_S14_assembly.RAST.CDS.974 or PR1_S14_assembly.RAST.CDS.974_mRNA) and (PR1_S14_assembly.RAST.CDS.4626 or PR1_S14_assembly.RAST.CDS.4626_mRNA) and (PR1_S14_assembly.RAST.CDS.975 or PR1_S14_assembly.RAST.CDS.975_mRNA) and (PR1_S14_assembly.RAST.CDS.5601 or PR1_S14_assembly.RAST.CDS.5601_mRNA) and (PR1_S14_assembly.RAST.CDS.977 or PR1_S14_assembly.RAST.CDS.977_mRNA) and (PR1_S14_assembly.RAST.CDS.1352 or PR1_S14_assembly.RAST.CDS.1352_mRNA) and (PR1_S14_assembly.RAST.CDS.4699 or PR1_S14_assembly.RAST.CDS.4699_mRNA) and (PR1_S14_assembly.RAST.CDS.3342 or PR1_S14_assembly.RAST.CDS.3342_mRNA) and (PR1_S14_assembly.RAST.CDS.2554 or PR1_S14_assembly.RAST.CDS.2554_mRNA) and (PR1_S14_assembly.RAST.CDS.3574 or PR1_S14_assembly.RAST.CDS.3574_mRNA) and (PR1_S14_assembly.RAST.CDS.3332 or PR1_S14_assembly.RAST.CDS.3332_mRNA) and (PR1_S14_assembly.RAST.CDS.280 or PR1_S14_assembly.RAST.CDS.280_mRNA) and (PR1_S14_assembly.RAST.CDS.3460 or PR1_S14_assembly.RAST.CDS.3460_mRNA) and (PR1_S14_assembly.RAST.CDS.2643 or PR1_S14_assembly.RAST.CDS.2643_mRNA) and (PR1_S14_assembly.RAST.CDS.4370 or PR1_S14_assembly.RAST.CDS.4370_mRNA) and (PR1_S14_assembly.RAST.CDS.2002 or PR1_S14_assembly.RAST.CDS.2002_mRNA)

307. Lysophospholipase L2 (2-acylglycerophosphoethanolamine, n-C14:1), EC 3.1.1.5
   H2O + 2-Acyl-sn-glycero-3-phosphoethanolamine tetradec-7-enoyl -> H+ + Glycerophosphoethanolamine + tetradecenoate  (cytosol)
   Genes: PR1_S14_assembly.RAST.CDS.4407 or PR1_S14_assembly.RAST.CDS.678 or PR1_S14_assembly.RAST.CDS.678_mRNA

308. ATP:5-dehydro-2-deoxy-D-gluconate 6-phosphotransferase
   ATP + DKH -> ADP + H+ + DKHP  (cytosol)
   Genes: (PR1_S14_assembly.RAST.CDS.5776 or PR1_S14_assembly.RAST.CDS.5776_mRNA) or PR1_S14_assembly.RAST.CDS.5778

309. FACOAL140(ISO), EC 6.2.1.3
   ATP + CoA + fa1 -> PPi + AMP + fa1coa  (cytosol)
   Genes: PR1_S14_assembly.RAST.CDS.3029 or PR1_S14_assembly.RAST.CDS.3029_mRNA or PR1_S14_assembly.RAST.CDS.3138 or PR1_S14_assembly.RAST.CDS.3138_mRNA or PR1_S14_assembly.RAST.CDS.4408 or PR1_S14_assembly.RAST.CDS.4408_mRNA or PR1_S14_assembly.RAST.CDS.4409 or PR1_S14_assembly.RAST.CDS.4409_mRNA

310. murein D,D-endopeptidase (murein3px4p) (periplasm)
   H2O + two disacharide linked murein units, tripeptide crosslinked tetrapeptide (A2pm->D-ala) (middle of chain) <-> two linked disacharide tetrapeptide and tripeptide murein units (uncrosslinked, middle of chain)  (cytosol)
   Genes: PR1_S14_assembly.RAST.CDS.3928 or PR1_S14_assembly.RAST.CDS.3928_mRNA

311. malonate carboxy lyase biotin independentbiotin dependent, EC 4.1.1.88, 4.1.1.89
   H+ + Malonate -> CO2 + Acetate  (cytosol)
   Genes: (PR1_S14_assembly.RAST.CDS.3731 or PR1_S14_assembly.RAST.CDS.3731_mRNA) and (PR1_S14_assembly.RAST.CDS.3733 or PR1_S14_assembly.RAST.CDS.3733_mRNA) and (PR1_S14_assembly.RAST.CDS.3732 or PR1_S14_assembly.RAST.CDS.3732_mRNA) and (PR1_S14_assembly.RAST.CDS.3735 or PR1_S14_assembly.RAST.CDS.3735_mRNA)

312. Glycolate oxidase
   Glycolate + Ubiquinone-8 -> Glyoxalate + Ubiquinol-8  (cytosol)
   Genes: PR1_S14_assembly.RAST.CDS.4149 and PR1_S14_assembly.RAST.CDS.4148 and PR1_S14_assembly.RAST.CDS.4147

313. FMNH2-dependent monooxygenase (ethanesulfonate)
   O2 + FMNH2 + ethanesulfonate -> H2O + FMN + H+ + Acetaldehyde + Sulfite  (cytosol)
   Genes: PR1_S14_assembly.RAST.CDS.5286 or PR1_S14_assembly.RAST.CDS.5286_mRNA or PR1_S14_assembly.RAST.CDS.695 or PR1_S14_assembly.RAST.CDS.695_mRNA

314. nitric oxide, NADPH2:oxygen oxidoreductase, EC 1.14.12.17
   NADPH + 2 O2 + 2 NO -> NADP + H+ + 2 Nitrate  (cytosol)
   Genes: PR1_S14_assembly.RAST.CDS.5045

315. 4-methyl-trans-pent-2-enoyl-ACP:NAD+ oxidoreductase (A-specific), EC 1.3.1.0
   NADH + H+ + 4-methyl-trans-pent-2-enoyl-ACP -> NAD + 4-methyl-pentanoyl-ACP  (cytosol)
   Genes: PR1_S14_assembly.RAST.CDS.5796 or PR1_S14_assembly.RAST.CDS.5796_mRNA

316. 12-methyl-trans-tridec-2-enoyl-ACP:NAD+ oxidoreductase (A-specific), EC 1.3.1.0
   NADH + H+ + 12-methyl-trans-tridec-2-enoyl-ACP -> NAD + 12-methyl-tridecanoyl-ACP  (cytosol)
   Genes: PR1_S14_assembly.RAST.CDS.5796 or PR1_S14_assembly.RAST.CDS.5796_mRNA

317. FACOAL170(ISO), EC 6.2.1.3
   ATP + CoA + fa11 -> PPi + AMP + fa11coa  (cytosol)
   Genes: PR1_S14_assembly.RAST.CDS.3029 or PR1_S14_assembly.RAST.CDS.3029_mRNA or PR1_S14_assembly.RAST.CDS.3138 or PR1_S14_assembly.RAST.CDS.3138_mRNA or PR1_S14_assembly.RAST.CDS.4408 or PR1_S14_assembly.RAST.CDS.4408_mRNA or PR1_S14_assembly.RAST.CDS.4409 or PR1_S14_assembly.RAST.CDS.4409_mRNA

318. Lysophospholipase L1 (2-acylglycerophosphoethanolamine, n-C18:0) (periplasm), EC 3.1.1.5
   H2O + H+ + L-2-Lysophosphatidylethanolamine -> Glycerophosphoethanolamine + ocdca  (cytosol)
   Genes: PR1_S14_assembly.RAST.CDS.4407 or PR1_S14_assembly.RAST.CDS.678 or PR1_S14_assembly.RAST.CDS.678_mRNA

319. 4-methyl-3-hydroxy-hexanoyl-ACP hydro-lyase, EC 4.2.1.0
   4-methyl-3-hydroxy-hexanoyl-ACP <-> H2O + 4-methyl-trans-hex-2-enoyl-ACP  (cytosol)
   Genes: PR1_S14_assembly.RAST.CDS.5217 or (PR1_S14_assembly.RAST.CDS.1348 or PR1_S14_assembly.RAST.CDS.1348_mRNA)

320. 4-methyl-trans-hex-2-enoyl-ACP:NAD+ oxidoreductase (A-specific), EC 1.3.1.0
   NADH + H+ + 4-methyl-trans-hex-2-enoyl-ACP -> NAD + 4-methyl-hexanoyl-ACP  (cytosol)
   Genes: PR1_S14_assembly.RAST.CDS.5796 or PR1_S14_assembly.RAST.CDS.5796_mRNA

321. stearoyl-lipoteichoic acid synthesis (n=24), linked, N-acetylglucosamine substituted, EC 2.7.8.-
   24 UDP-N-acetylglucosamine + Stearoyllipoteichoic acid (n=24), linked, unsubstituted <-> 24 UDP + Stearoyllipoteichoic acid (n=24), linked, N-acetyl-D-glucosamine  (cytosol)
   Genes: PR1_S14_assembly.RAST.CDS.4712 or PR1_S14_assembly.RAST.CDS.4712_mRNA

322. FACOAL150(ISO), EC 6.2.1.3
   ATP + CoA + fa3 -> PPi + AMP + fa3coa  (cytosol)
   Genes: PR1_S14_assembly.RAST.CDS.3029 or PR1_S14_assembly.RAST.CDS.3029_mRNA or PR1_S14_assembly.RAST.CDS.3138 or PR1_S14_assembly.RAST.CDS.3138_mRNA or PR1_S14_assembly.RAST.CDS.4408 or PR1_S14_assembly.RAST.CDS.4408_mRNA or PR1_S14_assembly.RAST.CDS.4409 or PR1_S14_assembly.RAST.CDS.4409_mRNA

323. 3-Hydroxy-2-methylpropanoate:NAD+ oxidoreductase, EC 1.1.1.31
   NAD + 3-Hydroxyisobutyrate <-> NADH + H+ + 3-Oxo-2-methylpropanoate  (cytosol)
   Genes: PR1_S14_assembly.RAST.CDS.4979 or PR1_S14_assembly.RAST.CDS.4979_mRNA

324. 2-Methyl-3-oxopropanoate:NAD+ oxidoreductase (CoA-propanoylating), EC 1.2.1.27
   NAD + CoA + 3-Oxo-2-methylpropanoate <-> NADH + CO2 + Propionyl-CoA  (cytosol)
   Genes: PR1_S14_assembly.RAST.CDS.4978 or PR1_S14_assembly.RAST.CDS.4978_mRNA

325. Dihydrolipoamide:NAD+ oxidoreductase, EC 1.8.1.4
   NAD + Dihydrolipoamide <-> NADH + H+ + Lipoamide  (cytosol)
   Genes: (PR1_S14_assembly.RAST.CDS.5128 or PR1_S14_assembly.RAST.CDS.5128_mRNA) or (PR1_S14_assembly.RAST.CDS.5203 or PR1_S14_assembly.RAST.CDS.5203_mRNA)

326. isohexadecanoyl-lipoteichoic acid synthesis (n=24), linked, N-acetylglucosamine substituted, EC 2.7.8.-
   24 UDP-N-acetylglucosamine + Isohexadecanoyllipoteichoic acid (n=24), linked, unsubstituted <-> 24 UDP + Isohexadecanoyllipoteichoic acid (n=24), linked, N-acetyl-D-glucosamine  (cytosol)
   Genes: PR1_S14_assembly.RAST.CDS.4712 or PR1_S14_assembly.RAST.CDS.4712_mRNA

327. Lysophospholipase L2 (2-acylglycerophosphotidate, n-C14:1), EC 3.1.1.5
   H2O + 2-tetradec-7-enoyl-sn-glycerol 3-phosphate -> 2 H+ + Glycerol-3-phosphate + tetradecenoate  (cytosol)
   Genes: PR1_S14_assembly.RAST.CDS.4407 or PR1_S14_assembly.RAST.CDS.678 or PR1_S14_assembly.RAST.CDS.678_mRNA

328. murein D,D-endopeptidase (murein4px4px4p) (periplasm)
   H2O + three disacharide linked murein units (tetrapeptide crosslinked tetrapeptide (A2pm->D-ala) & tetrapeptide corsslinked tetrapeptide (A2pm->D-ala)) (middle of chain) <-> three disacharide linked murein units (tetrapeptide crosslinked tetrapeptide (A2pm->D-ala), one uncrosslinked tetrapaptide) (middle of chain)  (cytosol)
   Genes: PR1_S14_assembly.RAST.CDS.1969 or PR1_S14_assembly.RAST.CDS.1969_mRNA or PR1_S14_assembly.RAST.CDS.2561 or PR1_S14_assembly.RAST.CDS.2561_mRNA or PR1_S14_assembly.RAST.CDS.3351 or PR1_S14_assembly.RAST.CDS.3351_mRNA

329. murein D,D-endopeptidase (murein5px4p) (periplasm)
   H2O + two disacharide linked murein units, pentapeptide crosslinked tetrapeptide (A2pm->D-ala) (middle of chain) <-> two linked disacharide pentapeptide and tetrapeptide murein units (uncrosslinked, middle of chain)  (cytosol)
   Genes: PR1_S14_assembly.RAST.CDS.3928 or PR1_S14_assembly.RAST.CDS.3928_mRNA

330. diacylglycerol kinase (n-C12:0), EC 2.7.1.107
   ATP + 1,2-Diacyl-sn-glycerol didodecanoyl -> ADP + 1,2-didodecanoyl-sn-glycerol 3-phosphate  (cytosol)
   Genes: PR1_S14_assembly.RAST.CDS.1265 or PR1_S14_assembly.RAST.CDS.1265_mRNA

331. FMNH2-dependent monooxygenase, EC 1.14.14.5
   O2 + FMNH2 + Isethionate -> H2O + FMN + H+ + Sulfite + Glycolaldehyde  (cytosol)
   Genes: PR1_S14_assembly.RAST.CDS.5286 or PR1_S14_assembly.RAST.CDS.5286_mRNA or PR1_S14_assembly.RAST.CDS.695 or PR1_S14_assembly.RAST.CDS.695_mRNA

332. Gp4G hydrolase
   H2O + GppppG <-> 2 GDP  (cytosol)
   Genes: PR1_S14_assembly.RAST.CDS.3563 or PR1_S14_assembly.RAST.CDS.3563_mRNA

333. 8-methyl-trans-non-2-enoyl-ACP:NAD+ oxidoreductase (A-specific), EC 1.3.1.0
   NADH + H+ + 8-methyl-trans-non-2-enoyl-ACP -> NAD + 8-methyl-nonanoyl-ACP  (cytosol)
   Genes: PR1_S14_assembly.RAST.CDS.5796 or PR1_S14_assembly.RAST.CDS.5796_mRNA

334. Undecaprenyl-diphospho-N-acetylmuramoyl-(N-acetylglucosamine)-, EC 6.3.1.2
   ATP + NH3 + Undecaprenyl-diphospho-N-acetylmuramoyl--N-acetylglucosamine-L-ala-D-glu-meso-2-6-diaminopimeloyl-D-ala-D-ala -> ADP + Phosphate + H+ + Undecaprenyl-diphospho-N-acetylmuramoyl-(N-acetylglucosamine)-L-alanyl-D-glutaminyl-meso-2,6-diaminopimeloyl-D-alanyl-D-alanine  (cytosol)
   Genes: PR1_S14_assembly.RAST.CDS.344 or PR1_S14_assembly.RAST.CDS.344_mRNA

335. mRNA synthesis
   0.524496 ATP + 0.644609 GTP + 0.400378 CTP + 0.432409 UTP -> mRNA + 2.00189 PPi  (cytosol)
   Genes: (PR1_S14_assembly.RAST.CDS.2009 or PR1_S14_assembly.RAST.CDS.2009_mRNA) and (PR1_S14_assembly.RAST.CDS.2680 or PR1_S14_assembly.RAST.CDS.2680_mRNA or PR1_S14_assembly.RAST.CDS.2681 or PR1_S14_assembly.RAST.CDS.2681_mRNA) and (PR1_S14_assembly.RAST.CDS.2415 or PR1_S14_assembly.RAST.CDS.2415_mRNA) and (PR1_S14_assembly.RAST.CDS.973 or PR1_S14_assembly.RAST.CDS.973_mRNA) and (PR1_S14_assembly.RAST.CDS.3575 or PR1_S14_assembly.RAST.CDS.3575_mRNA) and (PR1_S14_assembly.RAST.CDS.2649 or PR1_S14_assembly.RAST.CDS.2649_mRNA) and PR1_S14_assembly.RAST.CDS.4547

336. acyl-CoA dehydrogenase (dodecanoyl-CoA)
   NADH + H+ + (2E)-Dodecenoyl-CoA -> NAD + Lauroyl-CoA  (cytosol)
   Genes: PR1_S14_assembly.RAST.CDS.2738 or PR1_S14_assembly.RAST.CDS.2738_mRNA

337. Maltodextrin phosphorylase (maltohexaose)
   Phosphate + Maltohexaose <-> Glucose-1-phosphate + Maltopentaose  (cytosol)
   Genes: PR1_S14_assembly.RAST.CDS.340 or PR1_S14_assembly.RAST.CDS.340_mRNA

338. Maltodextrin phosphorylase (maltopentaose)
   Phosphate + Maltopentaose <-> Glucose-1-phosphate + Maltotetraose  (cytosol)
   Genes: PR1_S14_assembly.RAST.CDS.340 or PR1_S14_assembly.RAST.CDS.340_mRNA

339. 1 4 alpha glucan branching enzyme
   Phosphate + Glycogen <-> Glucose-1-phosphate + glycogen(n-1)  (cytosol)
   Genes: PR1_S14_assembly.RAST.CDS.340 or PR1_S14_assembly.RAST.CDS.340_mRNA

340. glycogen synthase (ADPGlc), EC 2.4.1.21
   ADPglucose + glycogen(n-1) <-> ADP + Glycogen  (cytosol)
   Genes: PR1_S14_assembly.RAST.CDS.2944 or PR1_S14_assembly.RAST.CDS.2944_mRNA

341. 3-hydroxyacyl-[acyl-carrier-protein] dehydratase (n-C14:1), EC 4.2.1.61
   (R)-3-hydroxy-cis-myristol-7-eoyl-[acyl-carrier protein] <-> H2O + trans-3-cis-7-myristoleoyl-[acyl-carrier protein]  (cytosol)
   Genes: PR1_S14_assembly.RAST.CDS.5217 or (PR1_S14_assembly.RAST.CDS.1348 or PR1_S14_assembly.RAST.CDS.1348_mRNA)

342. Acetamide amidohydrolase, EC 3.5.1.4
   H2O + Acetamide -> NH3 + Acetate  (cytosol)
   Genes: PR1_S14_assembly.RAST.CDS.2039 or PR1_S14_assembly.RAST.CDS.2039_mRNA or PR1_S14_assembly.RAST.CDS.3581

343. myristoyl-lipoteichoic acid synthesis (n=24), linked, N-acetylglucosamine substituted, EC 2.7.8.-
   24 UDP-N-acetylglucosamine + Myristoyllipoteichoic acid (n=24), linked, unsubstituted <-> 24 UDP + Myristoyllipoteichoic acid (n=24), linked, N-acetyl-D-glucosamine  (cytosol)
   Genes: PR1_S14_assembly.RAST.CDS.4712 or PR1_S14_assembly.RAST.CDS.4712_mRNA

344. protein dithiol NADP plus oxidoreductase, EC 1.8.1.8
   NADP + Protein dithiol <-> NADPH + H+ + Protein disulfide  (cytosol)
   Genes: PR1_S14_assembly.RAST.CDS.5907 or PR1_S14_assembly.RAST.CDS.5907_mRNA

345. 4-amino-2-methyl-5-phosphomethylpyrimidine synthetase
   H2O + NAD + AIR <-> NADH + 2 Formate + 4 H+ + 4-Amino-5-phosphomethyl-2-methylpyrimidine  (cytosol)
   Genes: PR1_S14_assembly.RAST.CDS.185 or PR1_S14_assembly.RAST.CDS.185_mRNA

346. isotetradecanoyl-lipoteichoic acid synthesis (n=24), linked, N-acetylglucosamine substituted, EC 2.7.8.-
   24 UDP-N-acetylglucosamine + Isotetradecanoyllipoteichoic acid (n=24), linked, unsubstituted <-> 24 UDP + Isotetradecanoyllipoteichoic acid (n=24), linked, N-acetyl-D-glucosamine  (cytosol)
   Genes: PR1_S14_assembly.RAST.CDS.4712 or PR1_S14_assembly.RAST.CDS.4712_mRNA

347. polyphosphate kinase, EC 2.7.4.1
   ATP + PPi + H+ <-> ADP + Triphosphate  (cytosol)
   Genes: PR1_S14_assembly.RAST.CDS.748 or PR1_S14_assembly.RAST.CDS.748_mRNA

348. Triphosphate phosphohydrolase, EC 3.6.1.1, 3.6.1.25
   H2O + Triphosphate -> Phosphate + PPi + 2 H+  (cytosol)
   Genes: PR1_S14_assembly.RAST.CDS.702 or PR1_S14_assembly.RAST.CDS.702_mRNA

349. adenylate kinase (Inorganic triphosphate)
   AMP + Triphosphate <-> ADP + PPi  (cytosol)
   Genes: PR1_S14_assembly.RAST.CDS.1306 or PR1_S14_assembly.RAST.CDS.1306_mRNA

350. rxn42230_c0, EC 2.5.1.17
   2 ATP + Reduced-Flavoproteins + 2 Cbi(II) <-> 3 H+ + 2 Triphosphate + 2 Adenosyl cobinamide + Oxidized-Flavoproteins  (cytosol)
   Genes: PR1_S14_assembly.RAST.CDS.5390 or (PR1_S14_assembly.RAST.CDS.4306 or PR1_S14_assembly.RAST.CDS.4306_mRNA)

351. Nucleoside triphosphate pyrophosphorylase (dttp), EC 3.6.1.-
   H2O + TTP -> PPi + 2 H+ + dTMP  (cytosol)
   Genes: PR1_S14_assembly.RAST.CDS.5403 or PR1_S14_assembly.RAST.CDS.5403_mRNA

352. Ferrocytochrome-c:hydrogen-peroxide oxidoreductase, EC 1.11.1.5
   H2O2 + 2 H+ + 2 Cytochrome c2+ <-> 2 H2O + 2 Cytochrome c3+  (cytosol)
   Genes: PR1_S14_assembly.RAST.CDS.1173 or PR1_S14_assembly.RAST.CDS.1173_mRNA

353. diacylglycerol kinase (n-C14:0), EC 2.7.1.107
   ATP + 1,2-Diacyl-sn-glycerol ditetradecanoyl -> ADP + 1,2-ditetradecanoyl-sn-glycerol 3-phosphate  (cytosol)
   Genes: PR1_S14_assembly.RAST.CDS.1265 or PR1_S14_assembly.RAST.CDS.1265_mRNA

354. 4-(phosphonooxy)threonine:NAD oxidoreductase, EC 1.1.1.262
   NAD + 4-(Phosphonooxy)-threonine -> NADH + CO2 + 3-Amino-2-oxopropyl phosphate  (cytosol)
   Genes: PR1_S14_assembly.RAST.CDS.3560 or PR1_S14_assembly.RAST.CDS.3560_mRNA

355. diacylglycerol kinase (n-C16:1), EC 2.7.1.107
   ATP + 1,2-Diacyl-sn-glycerol dihexadec-9-enoyl -> ADP + 1,2-dihexadec-9-enoyl-sn-glycerol 3-phosphate  (cytosol)
   Genes: PR1_S14_assembly.RAST.CDS.1265 or PR1_S14_assembly.RAST.CDS.1265_mRNA

356. Ferredoxin:NADP+ oxidoreductase, EC 1.18.1.2
   NADPH + 2 Oxidizedferredoxin -> NADP + H+ + 2 Reducedferredoxin  (cytosol)
   Genes: PR1_S14_assembly.RAST.CDS.1267 or PR1_S14_assembly.RAST.CDS.2471

357. 4 amino 4 deoxy alpha L arabinopyranosyl ditrans octacis undecaprenyl phosphate lipid IVA 4 amino 4 deoxy beta L arabinopyranosyltransferase, EC 2.4.2.43
   Lipid IV(A) + Undecaprenyl phosphate alpha-L-Ara4N <-> (2Z,6Z,10Z,14Z,18Z,22Z,26Z,30Z,34E,38E)-3,7,11,15,19,23,27,31,35,39,43-undecamethyltetratetraconta-2,6,10,14,18,22,26,30,34,38,42-undecaen-1-yl phosphate + Lipid IIA  (cytosol)
   Genes: PR1_S14_assembly.RAST.CDS.2729 or PR1_S14_assembly.RAST.CDS.5163

358. trans,trans,cis-geranylgeranyl-diphosphate:isopentenyl-diphosphategeranylgeranylcistransferase, EC 2.5.1.-, 2.5.1.31
   Isopentenyldiphosphate + trans,trans,cis-Geranylgeranyl diphosphate -> PPi + H+ + ditrans,dicis-Pentaprenyl diphosphate  (cytosol)
   Genes: PR1_S14_assembly.RAST.CDS.1341 or PR1_S14_assembly.RAST.CDS.1341_mRNA

359. ditrans,dicis-pentaprenyl-diphosphate:isopentenyl-diphosphatepentaprenylcistransferase, EC 2.5.1.-, 2.5.1.31
   Isopentenyldiphosphate + ditrans,dicis-Pentaprenyl diphosphate -> PPi + H+ + ditrans,tricis-Hexaprenyl diphosphate  (cytosol)
   Genes: PR1_S14_assembly.RAST.CDS.1341 or PR1_S14_assembly.RAST.CDS.1341_mRNA

360. ditrans,tricis-hexaprenyl-diphosphate:isopentenyl-diphosphatehexaprenylcistransferase, EC 2.5.1.-, 2.5.1.31
   Isopentenyldiphosphate + ditrans,tricis-Hexaprenyl diphosphate -> PPi + H+ + ditrans,tetracis-Heptaprenyl diphosphate  (cytosol)
   Genes: PR1_S14_assembly.RAST.CDS.1341 or PR1_S14_assembly.RAST.CDS.1341_mRNA

361. ditrans,tetracis-heptaprenyl-diphosphate:isopentenyl-diphosphateheptaprenylcistransferase, EC 2.5.1.-, 2.5.1.31
   Isopentenyldiphosphate + ditrans,tetracis-Heptaprenyl diphosphate -> PPi + H+ + ditrans,pentacis-Octaprenyl diphosphate  (cytosol)
   Genes: PR1_S14_assembly.RAST.CDS.1341 or PR1_S14_assembly.RAST.CDS.1341_mRNA

362. ditrans,pentacis-octaprenyl-diphosphate:isopentenyl-diphosphateoctaprenylcistransferase, EC 2.5.1.-, 2.5.1.31
   Isopentenyldiphosphate + ditrans,pentacis-Octaprenyl diphosphate -> PPi + H+ + ditrans,hexacis-Nonaprenyl diphosphate  (cytosol)
   Genes: PR1_S14_assembly.RAST.CDS.1341 or PR1_S14_assembly.RAST.CDS.1341_mRNA

363. ditrans,hexacis-nonaprenyl-diphosphate:isopentenyl-diphosphatenonaprenylcistransferase, EC 2.5.1.-, 2.5.1.31
   Isopentenyldiphosphate + ditrans,hexacis-Nonaprenyl diphosphate -> PPi + H+ + all trans Decaprenyl diphosphate  (cytosol)
   Genes: PR1_S14_assembly.RAST.CDS.1341 or PR1_S14_assembly.RAST.CDS.1341_mRNA

364. di trans poly cis decaprenyl diphosphate isopentenyl diphosphate undecaprenylcistransferase, EC 2.5.1.-, 2.5.1.31
   Isopentenyldiphosphate + all trans Decaprenyl diphosphate -> PPi + H+ + Bactoprenyl diphosphate  (cytosol)
   Genes: PR1_S14_assembly.RAST.CDS.1341 or PR1_S14_assembly.RAST.CDS.1341_mRNA

365. enterochelin synthase
   3 (2,3-Dihydroxybenzoyl)adenylate + 3 (L-Seryl)adenylate <-> 6 AMP + 9 H+ + Enterobactin  (cytosol)
   Genes: PR1_S14_assembly.RAST.CDS.3483

366. Flavodoxin NADP plus reductase, EC 1.18.1.2, 1.19.1.1
   NADP + H+ + Reduced-flavodoxins <-> NADPH + Oxidized-flavodoxins  (cytosol)
   Genes: (PR1_S14_assembly.RAST.CDS.1267 or PR1_S14_assembly.RAST.CDS.2471) and (PR1_S14_assembly.RAST.CDS.2216 or PR1_S14_assembly.RAST.CDS.2334 or PR1_S14_assembly.RAST.CDS.5297 or PR1_S14_assembly.RAST.CDS.5297_mRNA or PR1_S14_assembly.RAST.CDS.6012)

367. rxn04132
   H2O + 5-Hydroxyisourate -> CO2 + H+ + (R)-Allantoin  (cytosol)
   Genes: unknown gene

368. ATP aminohydrolase, EC 3.5.4.18
   H2O + ATP + H+ -> NH3 + ITP  (cytosol)
   Genes: unknown gene

369. rxn04133
   H2O + 5-Hydroxyisourate -> CO2 + H+ + Allantoin  (cytosol)
   Genes: unknown gene

370. enterobactin Fe(III) binding (spontaneous)
   Enterobactin + fe3 <-> Fe-enterochlin  (extracellular)
   Genes: unknown gene

371. O-Succinylbenzoyl-CoA 1,4-dihydroxy-2-naphthoate-lyase, EC 4.1.3.36
   Succinylbenzoyl-CoA -> CoA + 1-4-Dihydroxy-2-naphthoate  (cytosol)
   Genes: unknown gene

372. trans-hexaprenyltranstransferase, EC 2.5.1.-, 2.5.1.30
   all-trans-Hexaprenyl diphosphate + Isopentenyldiphosphate -> PPi + H+ + all-trans-Heptaprenyl diphosphate  (cytosol)
   Genes: PR1_S14_assembly.RAST.CDS.1120

373. rxn12008, EC 2.5.1.-
   all-trans-Heptaprenyl diphosphate + Isopentenyldiphosphate -> PPi + H+ + Farnesylfarnesylgeraniol  (cytosol)
   Genes: PR1_S14_assembly.RAST.CDS.1120

374. biotin-carboxyl-carrier-protein:carbon-dioxide ligase (ADP-forming), EC 6.3.4.14
   ATP + H2CO3 + Holo-[carboxylase] -> ADP + Phosphate + H+ + Carboxybiotin-carboxyl-carrier protein  (cytosol)
   Genes: (PR1_S14_assembly.RAST.CDS.59 or PR1_S14_assembly.RAST.CDS.59_mRNA) and (PR1_S14_assembly.RAST.CDS.58 or PR1_S14_assembly.RAST.CDS.58_mRNA) and PR1_S14_assembly.RAST.CDS.2690

375. Acetyl-CoA:carbon-dioxide ligase (ADP-forming), EC 6.4.1.2
   Acetyl-CoA + Carboxybiotin-carboxyl-carrier protein -> Malonyl-CoA + Holo-[carboxylase]  (cytosol)
   Genes: (PR1_S14_assembly.RAST.CDS.1353 or PR1_S14_assembly.RAST.CDS.1353_mRNA) and (PR1_S14_assembly.RAST.CDS.4966 or PR1_S14_assembly.RAST.CDS.4966_mRNA)